One subsystem of AGORA2 Escherichia coli H30, a genome-scale metabolic model of Escherichia coli H30, version 2.01: 15 reactions and 21 genes.

- 2-Dehydro-3-deoxy-D-galactonate 6-phosphate <-> Glyceraldehyde 3-phosphate + Pyruvate in the cytosol. 2-dehydro-3-deoxy-6-phosphogalactonate aldolase (EC 4.1.2.21), encoded by ECH30_RS0119680.
- D-Tagatose 1,6-biphosphate <-> Dihydroxyacetone phosphate + Glyceraldehyde 3-phosphate in the cytosol. Tagatose-bisphosphate aldolase (EC 4.1.2.40), encoded by ECH30_RS0119300.
- 6-Phospho-D-galactose <-> D-Tagatose 6-phosphate in the cytosol. galactose-6-phosphate isomerase (EC 5.3.1.26), encoded by ECH30_RS0111995 or WP_000151715.1.
- Galactitol 1-phosphate + NAD+ <-> H+ + NADH + D-Tagatose 6-phosphate in the cytosol. Galactitol-1-phosphate dehydrogenase (EC 1.1.1.251), encoded by (WP_000844219.1 or ECH30_RS0125030) or (WP_000844219.1 or ECH30_RS0125030).
- Galactitol 1-phosphate + NAD+ <-> L-Tagatose 6-phosphate + NADH in the cytosol. galactitol-1-phosphate:NAD+ oxidoreductase, encoded by ECH30_RS0125030 or WP_000844219.1.
- 3-Ketolactose + H2O <-> 3-Keto-beta-D-galactose + beta D-glucose in the cytosol. 3-Ketolactose galactohydrolase, encoded by WP_000177947.1 or ECH30_RS0110360.
- H2O + Lactose -> D-Galactose + D-glucose in the cytosol. b-galactosidase (EC 3.2.1.23), encoded by (ECH30_RS0110360 or WP_000177947.1) or (ECH30_RS0110360 or WP_000177947.1).
- D-Galactose + H+ + NADH <-> galactitol + NAD+ in the cytosol. D-Galactose:NAD+ 1-oxidoreductase, encoded by WP_001186359.1.
- D-Galactose + H+ + NADPH <-> galactitol + NADP+ in the cytosol. D-Galactose:NADP+ 1-Oxidoreductase (EC 1.1.1.21), encoded by WP_001186359.1.
- ATP + D-Galactose -> ADP + D-galactopyranose 1-phosphate + H+ in the cytosol. Galactokinase (EC 2.7.1.6), encoded by WP_000053415.1 or ECH30_RS0108340.
- D-galactopyranose 1-phosphate + H+ + UTP <-> Diphosphate + UDP-D-galactose(2-) in the cytosol. Galactose-1-Phosphate Uridylyltransferase (EC 2.7.7.10, 2.7.7.64), encoded by WP_000191541.1 or ECH30_RS0108335.
- UDPglucose <-> UDP-D-galactose(2-) in the cytosol. UDPglucose 4-Epimerase (EC 5.1.3.2), encoded by ECH30_RS0108330 or ECH30_RS0125485 or WP_001265448.1.
- D-galactopyranose 1-phosphate + UDPglucose <-> D-Glucose 1-phosphate + UDP-D-galactose(2-) in the cytosol. UDPglucose-Hexose-1-Phosphate Uridylyltransferase (EC 2.7.7.12), no gene assigned.
- D-Glucose 1-phosphate + H+ + UTP <-> Diphosphate + UDPglucose in the cytosol. UTP-Glucose-1-Phosphate Uridylyltransferase (EC 2.7.7.9), encoded by WP_000183060.1 or WP_000718995.1 or ECH30_RS0104365 or ECH30_RS0125490.
- 1,4-Lactone + H2O <-> 4-Hydroxyacid + H+ in the cytosol. 1,4-Lactone hydroxyacylhydrolase, encoded by WP_000635546.1.

Genes: ECH30_RS0119680, WP_001186359.1, ECH30_RS0111995, WP_000151715.1, WP_000053415.1, ECH30_RS0108340, WP_000191541.1, ECH30_RS0108335, WP_000183060.1, WP_000718995.1, ECH30_RS0104365, ECH30_RS0125490, WP_000844219.1, ECH30_RS0125030, WP_000177947.1, ECH30_RS0110360, WP_000635546.1, ECH30_RS0119300, ECH30_RS0108330, ECH30_RS0125485, WP_001265448.1

Subsystem: Galactose metabolism